Cyanoamino acid metabolism in Peptoniphilus senegalensis JC140
Subsystem of 1033744.3 (emmamglass/ProbioticsAndWomensHealth), a genome-scale metabolic model of Peptoniphilus senegalensis JC140. It holds 3 reactions and 2 genes.
The model file names no subsystems; reactions are grouped by the subsystem or pathway that their identifiers have in BiGG, VMH, KEGG or MetaCyc, so a group may be only a fragment of its pathway.
The model names genes by KEGG entries, such as phar:NCTC13077_00292. These are probably homologs, not this organism's own genes.

1. (5-Glutamyl)-peptide:amino-acid 5-glutamyltransferase (rxn02791_c), EC 2.3.2.2
   L-3-Cyanoalanine + L-Glutamate ⇌ gamma-Glutamyl-beta-cyanoalanine + H2O  (cytosol)
   Genes: phar:NCTC13077_00292

2. alpha-Aminopropiononitrile aminohydrolase (rxn15410_c), EC 3.5.5.1
   alpha-Aminopropiononitrile + 2 H2O + H+ ⇌ NH3 + D-Alanine  (cytosol)
   Genes: ful:C4N20_08085

3. gamma-Amino-gamma-cyanobutanoate aminohydrolase (rxn15274_c), EC 3.5.5.1
   4-Amino-4-cyanobutanoic acid + 2 H2O ⇌ NH3 + D-Glutamate  (cytosol)
   Genes: ful:C4N20_08085

Genes: phar:NCTC13077_00292, ful:C4N20_08085